lipid IVA biosynthesis (generic) in Betaproteobacteria bacterium
Subsystem of Betaproteobacteria_bacterium (AuReMe/HoloInteract), a genome-scale metabolic model of Betaproteobacteria bacterium. It holds 6 reactions and 7 genes.

- UDP-N-acetyl-α-D-glucosamine + a (3R)-3-hydroxyacyl-[acyl-carrier protein] → UDP-3-O-[(3R)-3-hydroxyacyl]-N-acetyl-α-D-glucosamine + a soluble [acyl-carrier protein] in the cytosol. acyl-ACP--UDP-N-acetylglucosamine O-acyltransferase, encoded by IPN24_14905.
- UDP-3-O-[(3R)-3-hydroxyacyl]-N-acetyl-α-D-glucosamine + H2O → UDP-3-O-[(3R)-3-hydroxyacyl]-α-D-glucosamine + acetate in the cytosol. UDP-3-O-acyl-N-acetylglucosamine deacetylase, encoded by IPN24_16295.
- a (3R)-3-hydroxyacyl-[acyl-carrier protein] + UDP-3-O-[(3R)-3-hydroxyacyl]-α-D-glucosamine → UDP-2-N,3-O-bis[(3R)-3-hydroxyacyl]-α-D-glucosamine + a soluble [acyl-carrier protein] + H+ in the cytosol. UDP-3-O-(3-hydroxymyristoyl)glucosamine N-acyltransferase, encoded by IPN24_14915.
- UDP-2-N,3-O-bis[(3R)-3-hydroxyacyl]-α-D-glucosamine + H2O → a lipid X + UMP + 2 H+ in the cytosol. UDP-2,3-diacylglucosamine diphosphatase, encoded by (IPN24_17220) or (IPN24_09080).
- a lipid X + UDP-2-N,3-O-bis[(3R)-3-hydroxyacyl]-α-D-glucosamine → a lipid A disaccharide + UDP + H+ in the cytosol. lipid-A-disaccharide synthase, encoded by IPN24_14900.
- a lipid A disaccharide + ATP → a lipid IVA + ADP + H+ in the cytosol. tetraacyldisaccharide 4'-kinase, encoded by IPN24_05710.

Genes: IPN24_14905, IPN24_16295, IPN24_14915, IPN24_17220, IPN24_09080, IPN24_14900, IPN24_05710